One subsystem of The Consensus Genome-Scale Metabolic Model of Yeast (hongzhonglu/digital_cell_course), a genome-scale metabolic model of Saccharomyces cerevisiae S288C: 5 reactions and 12 genes.

- ATP + L-cysteine + L-glutamate => ADP + H+ + L-gamma-glutamyl-L-cysteine + phosphate in the cytoplasm. gamma-glutamylcysteine synthetase (EC 6.3.2.2), encoded by GSH1.
- 2 glutathione + hydrogen peroxide => glutathione disulfide + 2 H2O in the cytoplasm. glutathione peridoxase (EC 1.11.1.15, 1.11.1.9), encoded by URE2 or GPX2 or GRX1 or GRX2 or HYR1 or GPX1. rxnDirection curated (PR #227)
- H+ + hydrogen peroxide + TRX1 => 2 H2O + TRX1 disulphide in the peroxisome. hydrogen peroxide reductase (thioredoxin) (EC 1.11.1.15), encoded by (TRX2 and AHP1) or (TRX1 and AHP1). PMID 14640681. MetaNetX ID curated (PR #220) | model.S(608,437) curated (PR #222)
- NADPH + TRX1 disulphide => NADP(+) + TRX1 in the cytoplasm. thioredoxin reductase (NADPH) (EC 1.8.1.9), encoded by (TRR1 and TRX2) or (TRR1 and TRX1) or TRR1. alternative MetaNetX ID MNXR137353 (PR #220) | model.S(601,796) curated (PR #222)
- RX + glutathione <=> HX + R-S-glutathione in the endoplasmic reticulum. Glutathione S-transferase 1 (EC 2.5.1.18) (GST-I), encoded by GTT1. added after new annotation (PR #142) | MetaNetX ID curated (PR #220)

Genes: GSH1, URE2, GPX2, GRX1, GRX2, HYR1, GPX1, TRX2, AHP1, TRX1, TRR1, GTT1

Subsystem: Glutathione metabolism